KBase model GCF_000270145.1: Reactions with no subsystem (part 2 of 2)
Organism: Streptococcus gallolyticus subsp. gallolyticus ATCC 43143
222 reactions and 170 genes.

reaction | equation | compartment | EC | gene rule | PMID
rxn05436_c0: 10-methyl-trans-dodec-2-enoyl-ACP:NAD+ oxidoreductase (A-specific) | NADH + H+ + 10-methyl-trans-dodec-2-enoyl-ACP -> NAD + 10-methyl-dodecanoyl-ACP | cytosol | 1.3.1.0 | - | -
rxn05375_c0: 10-methyl-dodecanoyl-ACP:malonyl-[acyl-carrier-protein] C-acyltransferase (decarboxylating) | Malonyl-acyl-carrierprotein- + 10-methyl-dodecanoyl-ACP -> CO2 + ACP + 12-methyl-3-oxo-tetra-decanoyl-ACP | cytosol | 2.3.1.0 | SGGB_RS02095 and SGGB_RS02070 | -
rxn05376_c0: 12-methyl-3-oxo-tetra-decanoyl-ACP:NADP+ oxidoreductase | NADPH + H+ + 12-methyl-3-oxo-tetra-decanoyl-ACP <-> NADP + 12-methyl-3-hydroxy-tetra-decanoyl-ACP | cytosol | 1.1.1.0 | SGGB_RS02090 | -
rxn05377_c0: 12-methyl-3-hydroxy-tetra-decanoyl-ACP hydro-lyase | 12-methyl-3-hydroxy-tetra-decanoyl-ACP -> H2O + 12-methyl-trans-tetra-dec-2-enoyl-ACP | cytosol | 4.2.1.0 | - | -
rxn05437_c0: 12-methyl-trans-tetra-dec-2-enoyl-ACP:NAD+ oxidoreductase (A-specific) | NADH + H+ + 12-methyl-trans-tetra-dec-2-enoyl-ACP -> NAD + 12-methyl-tetra-decanoyl-ACP | cytosol | 1.3.1.0 | - | -
rxn05379_c0: 12-methyl-tetra-decanoyl-ACP:malonyl-[acyl-carrier-protein] C-acyltransferase (decarboxylating) | Malonyl-acyl-carrierprotein- + 12-methyl-tetra-decanoyl-ACP -> CO2 + ACP + 14-methyl-3-oxo-hexa-decanoyl-ACP | cytosol | 2.3.1.0 | SGGB_RS02095 and SGGB_RS02070 | -
rxn05380_c0: 14-methyl-3-oxo-hexa-decanoyl-ACP:NADP+ oxidoreductase | NADPH + H+ + 14-methyl-3-oxo-hexa-decanoyl-ACP <-> NADP + 14-methyl-3-hydroxy-hexa-decanoyl-ACP | cytosol | 1.1.1.0 | SGGB_RS02090 | -
rxn05381_c0: 14-methyl-3-hydroxy-hexa-decanoyl-ACP hydro-lyase | 14-methyl-3-hydroxy-hexa-decanoyl-ACP -> H2O + 14-methyl-trans-hexa-dec-2-enoyl-ACP | cytosol | 4.2.1.0 | - | -
rxn05438_c0: 14-methyl-trans-hexa-dec-2-enoyl-ACP:NAD+ oxidoreductase (A-specific) | NADH + H+ + 14-methyl-trans-hexa-dec-2-enoyl-ACP -> NAD + 14-methyl-hexa-decanoyl-ACP | cytosol | 1.3.1.0 | - | -
rxn00973_c0: citrate hydroxymutase | Citrate <-> Isocitrate | cytosol | 4.2.1.3 | SGGB_RS03730 | -
rxn13783_c0: DNA replication | -> DNA replication | cytosol | - | SGGB_RS06125 and SGGB_RS09670 and SGGB_RS05830 and SGGB_RS03350 and SGGB_RS09240 and SGGB_RS04080 and SGGB_RS05135 and SGGB_RS05660 and SGGB_RS02570 and SGGB_RS03510 and SGGB_RS07115 and SGGB_RS07935 and SGGB_RS09140 and SGGB_RS05070 and SGGB_RS00015 and SGGB_RS00010 and SGGB_RS08905 and SGGB_RS05065 and SGGB_RS04005 and SGGB_RS07560 and SGGB_RS09135 | -
rxn12637_c0: aminopeptidase | H2O + gly-asp-L <-> Glycine + L-Aspartate | cytosol | 3.4.13.18 | SGGB_RS04060 or SGGB_RS09620 | -
rxn12846_c0: Gly-Phe aminopeptidase | H2O + Gly-Phe <-> Glycine + L-Phenylalanine | cytosol | 3.4.11.2 | SGGB_RS04060 or SGGB_RS09620 | -
rxn12641_c0: aminopeptidase | H2O + L-alanylglycine <-> Glycine + L-Alanine | cytosol | 3.4.13.18 | SGGB_RS04060 or SGGB_RS09620 | -
rxn12847_c0: Gly-Try aminopeptidase | H2O + Gly-Tyr <-> Glycine + L-Tyrosine | cytosol | 3.4.11.2 | SGGB_RS04060 or SGGB_RS09620 | -
rxn12646_c0: aminopeptidase | H2O + Gly-Gln <-> Glycine + L-Glutamine | cytosol | 3.4.13.18 | SGGB_RS04060 or SGGB_RS09620 | -
rxn12844_c0: Gly-Cys aminopeptidase | H2O + Gly-Cys <-> Glycine + L-Cysteine | cytosol | 3.4.11.2 | SGGB_RS04060 or SGGB_RS09620 | -
rxn12634_c0: methionyl aminopeptidase | H2O + gly-glu-L <-> L-Glutamate + Glycine | cytosol | - | SGGB_RS04060 or SGGB_RS09620 | -
rxn01210_c0: 10-Formyltetrahydrofolate:L-glutamate ligase (ADP-forming) | ATP + L-Glutamate + 10-Formyltetrahydrofolate -> ADP + Phosphate + H+ + 10-Formyl-THF-L-glutamate | cytosol | 6.3.2.12, 6.3.2.17 | SGGB_RS06355 and SGGB_RS06945 | -
rxn12640_c0: methionyl aminopeptidase | H2O + ala-L-glu-L <-> L-Glutamate + L-Alanine | cytosol | - | SGGB_RS04060 or SGGB_RS09620 | -
rxn02339_c0: 4-Hydroxy-L-glutamate:2-oxoglutarate aminotransferase | 2-Oxoglutarate + 4-Hydroxy-L-glutamate <-> L-Glutamate + 4-Hydroxy-2-oxoglutarate | cytosol | 2.6.1.23 | SGGB_RS07155 and SGGB_RS07630 and SGGB_RS04590 | -
rxn12644_c0: methionyl aminopeptidase | H2O + ala-L-Thr-L <-> L-Alanine + L-Threonine | cytosol | - | SGGB_RS04060 or SGGB_RS09620 | -
rxn12639_c0: aminopeptidase | H2O + Ala-Gln <-> L-Alanine + L-Glutamine | cytosol | 3.4.13.18 | SGGB_RS04060 or SGGB_RS09620 | -
rxn12633_c0: aminopeptidase | H2O + ala-L-asp-L <-> L-Alanine + L-Aspartate | cytosol | 3.4.13.18 | SGGB_RS04060 or SGGB_RS09620 | -
rxn12642_c0: aminopeptidase | H2O + Ala-His <-> L-Alanine + L-Histidine | cytosol | 3.4.13.18 | SGGB_RS04060 or SGGB_RS09620 | -
rxn12636_c0: methionyl aminopeptidase | H2O + H+ + met-L-ala-L <-> L-Alanine + L-Methionine | cytosol | - | SGGB_RS04060 or SGGB_RS09620 | -
rxn12635_c0: aminopeptidase | H2O + Gly-Met <-> Glycine + L-Methionine | cytosol | 3.4.13.18 | SGGB_RS04060 or SGGB_RS09620 | -
rxn12845_c0: Gly-Leu aminopeptidase | H2O + Gly-Leu <-> Glycine + L-Leucine | cytosol | 3.4.11.2 | SGGB_RS04060 or SGGB_RS09620 | -
rxn12645_c0: methionyl aminopeptidase | H2O + gly-asn-L <-> Glycine + L-Asparagine | cytosol | - | SGGB_RS04060 or SGGB_RS09620 | -
rxn10317_c0: myristoyl-lipoteichoic acid synthesis (n=24), unlinked, D-alanine substituted | 24 ATP + 24 D-Alanine + Myristoyllipoteichoic acid (n=24), linked, unsubstituted -> 24 PPi + 24 AMP + 50 H+ + Myristoyllipoteichoic acid (n=24), linked, D-alanine substituted | cytosol | - | SGGB_RS10375 | -
rxn05413_c0: 4-methyl-pentanoyl-ACP:malonyl-[acyl-carrier-protein] C-acyltransferase (decarboxylating) | Malonyl-acyl-carrierprotein- + 4-methyl-pentanoyl-ACP -> CO2 + ACP + 6-methyl-3-oxo-heptanoyl-ACP | cytosol | 2.3.1.0 | SGGB_RS02095 and SGGB_RS02070 | -
rxn05414_c0: 6-methyl-3-oxo-heptanoyl-ACP:NADP+ oxidoreductase | NADPH + H+ + 6-methyl-3-oxo-heptanoyl-ACP <-> NADP + 6-methyl-3-hydroxy-heptanoyl-ACP | cytosol | 1.1.1.0 | SGGB_RS02090 | -
rxn02113_c0: 2-Acetolactate carboxy-lyase | H+ + ALCTT -> CO2 + ACTN | cytosol | 4.1.1.5 | SGGB_RS04385 | -
rxn10060_c0: NAD kinase (dTTP) | NAD + TTP <-> NADP + H+ + dTDP | cytosol | 2.7.1.23 | SGGB_RS05275 | -
rxn10307_c0: palmitoyl-lipoteichoic acid synthesis (n=24), linked, N-acetylglucosamine substituted | 24 UDP-N-acetylglucosamine + Palmitoyllipoteichoic acid (n=24), linked, unsubstituted <-> 24 UDP + Palmitoyllipoteichoic acid (n=24), linked, N-acetyl-D-glucosamine | cytosol | 2.7.8.- | SGGB_RS01955 | -
rxn12638_c0: methionyl aminopeptidase | H2O + gly-pro-L -> Glycine + L-Proline | cytosol | - | SGGB_RS04060 or SGGB_RS09620 | -
rxn05248_c0: FACOAL150(anteiso) | ATP + CoA + fa4 -> PPi + AMP + fa4coa | cytosol | 6.2.1.3 | SGGB_RS09725 and SGGB_RS09730 | -
rxn05417_c0: 6-methyl-heptanoyl-ACP:malonyl-[acyl-carrier-protein] C-acyltransferase (decarboxylating) | Malonyl-acyl-carrierprotein- + 6-methyl-heptanoyl-ACP -> CO2 + ACP + 8-methyl-3-oxo-nonanoyl-ACP | cytosol | 2.3.1.0 | SGGB_RS02095 and SGGB_RS02070 | -
rxn05418_c0: 8-methyl-3-oxo-nonanoyl-ACP:NADP+ oxidoreductase | NADPH + H+ + 8-methyl-3-oxo-nonanoyl-ACP <-> NADP + 8-methyl-3-hydroxy-nonanoyl-ACP | cytosol | 1.1.1.0 | SGGB_RS02090 | -
rxn10314_c0: anteisopentadecanoyl-lipoteichoic acid synthesis (n=24), linked, N-acetylglucosamine substituted | 24 UDP-N-acetylglucosamine + Anteisopentadecanoyllipoteichoic acid (n=24), linked, unsubstituted <-> 24 UDP + Anteisopentadecanoyllipoteichoic acid (n=24), linked, N-acetyl-D-glucosamine | cytosol | 2.7.8.- | SGGB_RS01955 | -
rxn05229_c0: NCAIR synthetase and NCAIR mutase | ATP + H2CO3 + AIR -> ADP + Phosphate + H+ + 5'-Phosphoribosyl-4-carboxy-5-aminoimidazole | cytosol | - | SGGB_RS00275 and SGGB_RS00280 | -
rxn10322_c0: isopentadecanoyl-lipoteichoic acid synthesis (n=24), unlinked, D-alanine substituted | 24 ATP + 24 D-Alanine + Isopentadecanoyllipoteichoic acid (n=24), linked, unsubstituted -> 24 PPi + 24 AMP + 48 H+ + Isopentadecanoyllipoteichoic acid (n=24), linked, D-alanine substituted | cytosol | - | SGGB_RS10375 | -
rxn06673_c0: Acetyl-CoA:carbon-dioxide ligase (ADP-forming) | Acetyl-CoA + Carboxybiotin-carboxyl-carrier protein -> Malonyl-CoA + Holo-[carboxylase] | cytosol | 6.4.1.2 | SGGB_RS02115 and SGGB_RS02120 | -
rxn09562_c0: guanylate kinase (GMP:dATP) | H+ + dATP + GMP <-> GDP + dADP | cytosol | - | SGGB_RS02560 | -
rxn13784_c0: RNA transcription | -> RNA transcription | cytosol | - | SGGB_RS07950 and SGGB_RS00615 and SGGB_RS10500 and SGGB_RS06800 and SGGB_RS02245 and SGGB_RS00620 and SGGB_RS00495 and SGGB_RS06705 and SGGB_RS07940 and SGGB_RS07955 and SGGB_RS07110 | -
rxn10321_c0: isotetradecanoyl-lipoteichoic acid synthesis (n=24), unlinked, D-alanine substituted | 24 ATP + 24 D-Alanine + Isotetradecanoyllipoteichoic acid (n=24), linked, unsubstituted -> 24 PPi + 24 AMP + 48 H+ + Isotetradecanoyllipoteichoic acid (n=24), linked, D-alanine substituted | cytosol | - | SGGB_RS10375 | -
rxn12643_c0: aminopeptidase | H2O + Ala-Leu -> L-Alanine + L-Leucine | cytosol | 3.4.13.18 | SGGB_RS04060 or SGGB_RS09620 | -
rxn05251_c0: FACOAL170(anteiso) | ATP + CoA + fa12 -> PPi + AMP + fa12coa | cytosol | 6.2.1.3 | SGGB_RS09725 and SGGB_RS09730 | -
rxn13782_c0: Protein biosynthesis | -> Protein biosynthesis | cytosol | - | SGGB_RS07580 and SGGB_RS10100 and SGGB_RS08485 and SGGB_RS11410 and SGGB_RS06915 and SGGB_RS03575 and SGGB_RS01530 and SGGB_RS06435 and SGGB_RS02575 and SGGB_RS02785 and SGGB_RS00430 and SGGB_RS10460 and SGGB_RS00425 and SGGB_RS06430 and SGGB_RS06825 and SGGB_RS00455 and SGGB_RS08790 and SGGB_RS11370 and SGGB_RS00390 and SGGB_RS06995 and SGGB_RS09480 and SGGB_RS09675 and SGGB_RS06905 and SGGB_RS00405 and SGGB_RS07800 and SGGB_RS00415 and SGGB_RS11650 and SGGB_RS01570 and SGGB_RS01565 and SGGB_RS11415 and SGGB_RS09665 and SGGB_RS07125 and SGGB_RS11530 and SGGB_RS09485 and SGGB_RS00855 and SGGB_RS09475 and SGGB_RS00395 and SGGB_RS00420 and SGGB_RS00440 and SGGB_RS00485 and SGGB_RS04180 and SGGB_RS00365 and SGGB_RS03200 and SGGB_RS00450 and SGGB_RS00360 and SGGB_RS07620 and SGGB_RS11395 and SGGB_RS00370 and SGGB_RS10105 and SGGB_RS00400 and SGGB_RS00500 and SGGB_RS00375 and SGGB_RS04190 and SGGB_RS11405 and SGGB_RS03895 and SGGB_RS05890 and SGGB_RS00380 and SGGB_RS10950 and SGGB_RS01495 and SGGB_RS00070 and SGGB_RS00385 and SGGB_RS11545 and SGGB_RS02355 and SGGB_RS02125 and SGGB_RS00410 and SGGB_RS09965 and SGGB_RS00460 and SGGB_RS02360 and SGGB_RS00435 and SGGB_RS08090 and SGGB_RS01880 and SGGB_RS00445 and SGGB_RS00490 and SGGB_RS00605 and SGGB_RS07000 and SGGB_RS10530 and SGGB_RS00480 | -
rxn05429_c0: 12-methyl-tridecanoyl-ACP:malonyl-[acyl-carrier-protein] C-acyltransferase (decarboxylating) | Malonyl-acyl-carrierprotein- + 12-methyl-tridecanoyl-ACP -> CO2 + ACP + 14-methyl-3-oxo-pentadecanoyl-ACP | cytosol | 2.3.1.0 | SGGB_RS02095 and SGGB_RS02070 | -
rxn05430_c0: 14-methyl-3-oxo-pentadecanoyl-ACP:NADP+ oxidoreductase | NADPH + H+ + 14-methyl-3-oxo-pentadecanoyl-ACP <-> NADP + 14-methyl-3-hydroxy-pentadecanoyl-ACP | cytosol | 1.1.1.0 | SGGB_RS02090 | -
rxn10316_c0: palmitoyl-lipoteichoic acid synthesis (n=24), unlinked, D-alanine substituted | 24 ATP + 24 D-Alanine + Palmitoyllipoteichoic acid (n=24), linked, unsubstituted -> 24 PPi + 24 AMP + 48 H+ + Palmitoyllipoteichoic acid (n=24), linked, D-alanine substituted | cytosol | - | SGGB_RS10375 | -
rxn10324_c0: isohexadecanoyl-lipoteichoic acid synthesis (n=24), unlinked, D-alanine substituted | 24 ATP + 24 D-Alanine + Isohexadecanoyllipoteichoic acid (n=24), linked, unsubstituted -> 24 PPi + 24 AMP + 48 H+ + Isohexadecanoyllipoteichoic acid (n=24), linked, D-alanine substituted | cytosol | - | SGGB_RS10375 | -
rxn00066_c0: NADH:hydrogen-peroxide oxidoreductase | NADH + H2O2 + H+ -> 2 H2O + NAD | cytosol | 1.11.1.1 | SGGB_RS05840 | -
rxn00547_c0: ATP:D-fructose 6-phosphotransferase | ATP + D-Fructose <-> ADP + H+ + D-fructose-6-phosphate | cytosol | 2.7.1.1, 2.7.1.4 | SGGB_RS09570 | -
rxn00559_c0: D-mannose-6-phosphate aldose-ketose-isomerase | D-mannose-6-phosphate <-> D-fructose-6-phosphate | cytosol | 5.3.1.8 | SGGB_RS01200 | -
rxn00558_c0: D-glucose-6-phosphate aldose-ketose-isomerase | D-glucose-6-phosphate <-> D-fructose-6-phosphate | cytosol | 5.3.1.9 | SGGB_RS10600 | -
rxn02187_c0: 2-Acetolactate methylmutase | ALCTT <-> 2-Oxo-3-hydroxyisovalerate | cytosol | 5.4.99.3 | SGGB_RS01910 | -
rxn05460_c0: 3-Oxooctodecanoyl-ACP:malonyl-[acyl-carrier-protein] C-acyltransferase (decarboxylating) | hexadecanoyl-acp + Malonyl-acyl-carrierprotein- -> CO2 + ACP + 3-Oxooctodecanoyl-ACP | cytosol | 2.3.1.0 | SGGB_RS02095 and SGGB_RS02070 | -
rxn05461_c0: 3-Hydroxyoctodecanoyl-ACP:NADP+ oxidoreductase | NADPH + H+ + 3-Oxooctodecanoyl-ACP <-> NADP + 3-Hydroxyoctodecanoyl-ACP | cytosol | 1.1.1.0 | SGGB_RS02090 | -
rxn10313_c0: isopentadecanoyl-lipoteichoic acid synthesis (n=24), linked, N-acetylglucosamine substituted | 24 UDP-N-acetylglucosamine + Isopentadecanoyllipoteichoic acid (n=24), linked, unsubstituted <-> 24 UDP + Isopentadecanoyllipoteichoic acid (n=24), linked, N-acetyl-D-glucosamine | cytosol | 2.7.8.- | SGGB_RS01955 | -
rxn04132_c0: rxn04132 | H2O + 5-Hydroxyisourate -> CO2 + H+ + (R)-Allantoin | cytosol | - | - | -
rxn10323_c0: anteisopentadecanoyl-lipoteichoic acid synthesis (n=24), unlinked, D-alanine substituted | 24 ATP + 24 D-Alanine + Anteisopentadecanoyllipoteichoic acid (n=24), linked, unsubstituted -> 24 PPi + 24 AMP + 47 H+ + Anteisopentadecanoyllipoteichoic acid (n=24), linked, D-alanine substituted | cytosol | - | SGGB_RS10375 | -
rxn05247_c0: FACOAL140(ISO) | ATP + CoA + fa1 -> PPi + AMP + fa1coa | cytosol | 6.2.1.3 | SGGB_RS09725 and SGGB_RS09730 | -
rxn09978_c0: beta-glucosidase (methyl-alpha-D-glucoside) | H2O + alpha-Methyl-D-glucoside <-> D-Glucose + Methanol | cytosol | 3.2.1.21 | SGGB_RS01185 and SGGB_RS05305 | -
rxn09979_c0: beta-glucosidase | H2O + beta-Methylglucoside <-> D-Glucose + Methanol | cytosol | 3.2.1.21 | SGGB_RS01185 and SGGB_RS05305 | -
rxn10202_c0: glycerol-3-phosphate: acyl-coa acyltransferase (16:0) | H+ + Glycerol-3-phosphate + Palmitoyl-CoA -> CoA + 1-hexadecanoyl-sn-glycerol 3-phosphate | cytosol | 2.3.1.15 | SGGB_RS00220 and SGGB_RS05060 | -
rxn10211_c0: palmitoyl-1-acylglycerol-3-phosphate O-acyltransferase | Palmitoyl-CoA + 1-hexadecanoyl-sn-glycerol 3-phosphate -> CoA + 1,2-dihexadecanoyl-sn-glycerol 3-phosphate | cytosol | 2.3.1.51 | SGGB_RS03475 | -
rxn05252_c0: FACOAL170(ISO) | ATP + CoA + fa11 -> PPi + AMP + fa11coa | cytosol | 6.2.1.3 | SGGB_RS09725 and SGGB_RS09730 | -
rxn05249_c0: FACOAL150(ISO) | ATP + CoA + fa3 -> PPi + AMP + fa3coa | cytosol | 6.2.1.3 | SGGB_RS09725 and SGGB_RS09730 | -
rxn01241_c0: Dihydrolipoamide:NAD+ oxidoreductase | NAD + Dihydrolipoamide <-> NADH + H+ + Lipoamide | cytosol | 1.8.1.4 | SGGB_RS04530 or SGGB_RS08705 | -
rxn10315_c0: isohexadecanoyl-lipoteichoic acid synthesis (n=24), linked, N-acetylglucosamine substituted | 24 UDP-N-acetylglucosamine + Isohexadecanoyllipoteichoic acid (n=24), linked, unsubstituted <-> 24 UDP + Isohexadecanoyllipoteichoic acid (n=24), linked, N-acetyl-D-glucosamine | cytosol | 2.7.8.- | SGGB_RS01955 | -
rxn00608_c0: 6-phospho-beta-D-glucosyl-(1->4)-D-glucose 6-phosphoglucohydrolase | H2O + cellobiose 6-phoshate -> D-Glucose + D-glucose-6-phosphate | cytosol | 3.2.1.86 | SGGB_RS05305 and SGGB_RS08375 and SGGB_RS05210 and SGGB_RS06195 and SGGB_RS02435 and SGGB_RS06275 and SGGB_RS09385 | -
rxn05740_c0: 1,4-alpha-glucan-branching enzyme | Phosphate + Glycogen <-> Glucose-1-phosphate + glycogen(n-1) | cytosol | - | SGGB_RS07170 or SGGB_RS04115 | -
rxn04133_c0: rxn04133 | H2O + 5-Hydroxyisourate -> CO2 + H+ + Allantoin | cytosol | - | - | -
rxn00231_c0: Acetamide amidohydrolase | H2O + Acetamide -> NH3 + Acetate | cytosol | 3.5.1.4 | SGGB_RS03585 | -
rxn05421_c0: 8-methyl-nonanoyl-ACP:malonyl-[acyl-carrier-protein] C-acyltransferase (decarboxylating) | Malonyl-acyl-carrierprotein- + 8-methyl-nonanoyl-ACP -> CO2 + ACP + 10-methyl-3-oxo-undecanoyl-ACP | cytosol | 2.3.1.0 | SGGB_RS02095 and SGGB_RS02070 | -
rxn05422_c0: 10-methyl-3-oxo-undecanoyl-ACP:NADP+ oxidoreductase | NADPH + H+ + 10-methyl-3-oxo-undecanoyl-ACP <-> NADP + 10-methyl-3-hydroxy-undecanoyl-ACP | cytosol | 1.1.1.0 | SGGB_RS02090 | -
rxn09296_c0: hydrogen peroxide reductase (thioredoxin) | H2O2 + trdrd -> 2 H2O + trdox | cytosol | 1.11.1.- | SGGB_RS09780 | -
rxn10308_c0: myristoyl-lipoteichoic acid synthesis (n=24), linked, N-acetylglucosamine substituted | 24 UDP-N-acetylglucosamine + Myristoyllipoteichoic acid (n=24), linked, unsubstituted <-> 24 UDP + Myristoyllipoteichoic acid (n=24), linked, N-acetyl-D-glucosamine | cytosol | 2.7.8.- | SGGB_RS01955 | -
rxn00950_c0: Cystathionine L-homocysteine-lyase (deaminating) | H2O + Cystathionine -> NH3 + Pyruvate + Homocysteine | cytosol | 4.4.1.8 | SGGB_RS04230 | -
rxn02185_c0: 2-Acetolactate pyruvate-lyase (carboxylating) | TPP + ALCTT <-> Pyruvate + 2-Hydroxyethyl-ThPP | cytosol | 2.2.1.6 | (SGGB_RS01905 and SGGB_RS01900) or SGGB_RS04380 | -
rxn03194_c0: (S)-2-Aceto-2-hydroxybutanoate pyruvate-lyase (carboxylating) | 2-Oxobutyrate + 2-Hydroxyethyl-ThPP <-> TPP + 2-Aceto-2-hydroxybutanoate | cytosol | 2.2.1.6 | SGGB_RS01905 and SGGB_RS01900 | -
rxn10312_c0: isotetradecanoyl-lipoteichoic acid synthesis (n=24), linked, N-acetylglucosamine substituted | 24 UDP-N-acetylglucosamine + Isotetradecanoyllipoteichoic acid (n=24), linked, unsubstituted <-> 24 UDP + Isotetradecanoyllipoteichoic acid (n=24), linked, N-acetyl-D-glucosamine | cytosol | 2.7.8.- | SGGB_RS01955 | -
rxn05425_c0: 10-methyl-undecanoyl-ACP:malonyl-[acyl-carrier-protein] C-acyltransferase (decarboxylating) | Malonyl-acyl-carrierprotein- + 10-methyl-undecanoyl-ACP -> CO2 + ACP + 12-methyl-3-oxo-tridecanoyl-ACP | cytosol | 2.3.1.0 | SGGB_RS02095 and SGGB_RS02070 | -
rxn05426_c0: 12-methyl-3-oxo-tridecanoyl-ACP:NADP+ oxidoreductase | NADPH + H+ + 12-methyl-3-oxo-tridecanoyl-ACP <-> NADP + 12-methyl-3-hydroxy-tridecanoyl-ACP | cytosol | 1.1.1.0 | SGGB_RS02090 | -
rxn10282_c0: stearoyl-UDP-glucosyltransferase (monoglucosyl) | UDP-glucose + 1,2-Diacyl-sn-glycerol dioctadecanoyl -> UDP + Monoglucosyl-1,2 distearoylglycerol | cytosol | - | - | -
rxn10273_c0: stearoyl-UDP-glucosyltransferase (diglucosyl) | UDP-glucose + Monoglucosyl-1,2 distearoylglycerol -> UDP + Diglucosyl-1,2 distearoylglycerol | cytosol | - | - | -
rxn10291_c0: stearoyl-lipoteichoic acid synthesis (n=24), linked, unsubstituted | 24 CDPglycerol + Diglucosyl-1,2 distearoylglycerol -> 24 CMP + 24 H+ + Stearoyllipoteichoic acid (n=24), linked, unsubstituted | cytosol | 2.7.8.12 | - | -
rxn10309_c0: stearoyl-lipoteichoic acid synthesis (n=24), linked, N-acetylglucosamine substituted | 24 UDP-N-acetylglucosamine + Stearoyllipoteichoic acid (n=24), linked, unsubstituted <-> 24 UDP + Stearoyllipoteichoic acid (n=24), linked, N-acetyl-D-glucosamine | cytosol | 2.7.8.- | SGGB_RS01955 | -
rxn10318_c0: stearoyl-lipoteichoic acid synthesis (n=24), unlinked, D-alanine substituted | 24 ATP + 24 D-Alanine + Stearoyllipoteichoic acid (n=24), linked, unsubstituted -> 24 PPi + 24 AMP + 48 H+ + Stearoyllipoteichoic acid (n=24), linked, D-alanine substituted | cytosol | - | SGGB_RS10375 | -
rxn10300_c0: stearoyl-lipoteichoic acid synthesis (n=24), linked, glucose substituted | 24 UDP-glucose + Stearoyllipoteichoic acid (n=24), linked, unsubstituted -> 24 UDP + Stearoyllipoteichoic acid (n=24), linked, glucose substituted | cytosol | 2.4.1.52 | - | -
rxn12224_c0: 2-octaprenyl-6-methoxyphenol hydroxylase | O2 + 2-Octaprenyl-6-methoxyphenol -> H2O + 2-Octaprenyl-6-methoxy-1,4-benzoquinone | cytosol | - | - | -
rxn10283_c0: isoheptadecanoyl-UDP-glucosyltransferase (monoglucosyl) | UDP-glucose + 1,2-Diisoheptadecanoyl-sn-glycerol -> UDP + Monoglucosyl-1,2 diisoheptadecanoylglycerol | cytosol | - | - | -
rxn10274_c0: isoheptadecanoyl-UDP-glucosyltransferase (diglucosyl) | UDP-glucose + Monoglucosyl-1,2 diisoheptadecanoylglycerol -> UDP + Diglucosyl-1,2 diisoheptadecanoylglycerol | cytosol | - | - | -
rxn10292_c0: isoheptadecanoyl-lipoteichoic acid synthesis (n=24), linked, unsubstituted | 24 CDPglycerol + Diglucosyl-1,2 diisoheptadecanoylglycerol -> 24 CMP + 24 H+ + Isoheptadecanoyllipoteichoic acid (n=24), linked, unsubstituted | cytosol | 2.7.8.12 | - | -
rxn10310_c0: isoheptadecanoyl-lipoteichoic acid synthesis (n=24), linked, N-acetylglucosamine substituted | 24 UDP-N-acetylglucosamine + Isoheptadecanoyllipoteichoic acid (n=24), linked, unsubstituted <-> 24 UDP + Isoheptadecanoyllipoteichoic acid (n=24), linked, N-acetyl-D-glucosamine | cytosol | 2.7.8.- | SGGB_RS01955 | -
rxn10319_c0: isoheptadecanoyl-lipoteichoic acid synthesis (n=24), unlinked, D-alanine substituted | 24 ATP + 24 D-Alanine + Isoheptadecanoyllipoteichoic acid (n=24), linked, unsubstituted -> 24 PPi + 24 AMP + 48 H+ + Isoheptadecanoyllipoteichoic acid (n=24), linked, D-alanine substituted | cytosol | - | SGGB_RS10375 | -
rxn10301_c0: isoheptadecanoyl-lipoteichoic acid synthesis (n=24), linked, glucose substituted | 24 UDP-glucose + Isoheptadecanoyllipoteichoic acid (n=24), linked, unsubstituted -> 24 UDP + Isoheptadecanoyllipoteichoic acid (n=24), linked, glucose substituted | cytosol | 2.4.1.52 | - | -
rxn10192_c0: CDP-glycerol:poly(glycerophosphate) glycerophosphotransferase | 45 CDPglycerol + N-Acetyl-beta-D-mannosaminyl-1,4-N-acetyl-D- glucosaminyldiphosphoundecaprenol -> 45 CMP + 45 H+ + Prenol-45n teichoic acid | cytosol | 2.7.8.12 | - | -
rxn10191_c0: D-alanine-poly(phosphoribitol) ligase | 45 ATP + 45 D-Alanine + Prenol-45n teichoic acid -> 45 PPi + 45 AMP + 90 H+ + Prenol-45n teichoic acid-alanine substituted | cytosol | 6.1.1.13 | SGGB_RS10390 and SGGB_RS10375 and SGGB_RS10385 and SGGB_RS10380 | -
rxn10193_c0: Poly(glycerol-phosphate) alpha-glucosyltransferase | 45 UDP-glucose + Prenol-45n teichoic acid -> 45 UDP + Prenol-45n teichoic acid-glucose substituted | cytosol | 2.4.1.52 | - | -
rxn12225_c0: 2-octaprenylphenol hydroxylase | O2 + 2 2-Octaprenylphenol -> 2 2-Octaprenyl-6-hydroxyphenol | cytosol | - | - | -
rxn12008_c0: rxn12008 | Isopentenyldiphosphate + all-trans-Heptaprenyl diphosphate -> PPi + H+ + Farnesylfarnesylgeraniol | cytosol | 2.5.1.- | - | -
rxn10197_c0: TECA4S | H2O + 30 UDP-glucose + 30 UDP-N-acetyl-D-galactosamine -> 30 UDP + 30 H+ + 30 UMP + tcam | cytosol | - | - | -
rxn10284_c0: anteisoheptadecanoyl-UDP-glucosyltransferase (monoglucosyl) | UDP-glucose + 1,2-Dianteisoheptadecanoyl-sn-glycerol -> UDP + Monoglucosyl-1,2 dianteisoheptadecanoylglycerol | cytosol | - | - | -
rxn10275_c0: anteisoheptadecanoyl-UDP-glucosyltransferase (diglucosyl) | UDP-glucose + Monoglucosyl-1,2 dianteisoheptadecanoylglycerol -> UDP + Diglucosyl-1,2 dianteisoheptadecanoylglycerol | cytosol | - | - | -
rxn10293_c0: anteisoheptadecanoyl-lipoteichoic acid synthesis (n=24), linked, unsubstituted | 24 CDPglycerol + Diglucosyl-1,2 dianteisoheptadecanoylglycerol -> 24 CMP + 24 H+ + Anteisoheptadecanoyllipoteichoic acid (n=24), linked, unsubstituted | cytosol | 2.7.8.12 | - | -
rxn10311_c0: anteisoheptadecanoyl-lipoteichoic acid synthesis (n=24), linked, N-acetylglucosamine substituted | 24 UDP-N-acetylglucosamine + Anteisoheptadecanoyllipoteichoic acid (n=24), linked, unsubstituted <-> 24 UDP + Anteisoheptadecanoyllipoteichoic acid (n=24), linked, N-acetyl-D-glucosamine | cytosol | 2.7.8.- | SGGB_RS01955 | -
rxn10320_c0: anteisoheptadecanoyl-lipoteichoic acid synthesis (n=24), unlinked, D-alanine substituted | 24 ATP + 24 D-Alanine + Anteisoheptadecanoyllipoteichoic acid (n=24), linked, unsubstituted -> 24 PPi + 24 AMP + 48 H+ + Anteisoheptadecanoyllipoteichoic acid (n=24), linked, D-alanine substituted | cytosol | - | SGGB_RS10375 | -
rxn10302_c0: anteisoheptadecanoyl-lipoteichoic acid synthesis (n=24), linked, glucose substituted | 24 UDP-glucose + Anteisoheptadecanoyllipoteichoic acid (n=24), linked, unsubstituted -> 24 UDP + Anteisoheptadecanoyllipoteichoic acid (n=24), linked, glucose substituted | cytosol | 2.4.1.52 | - | -
rxn00137_c0: Adenosine 3',5'-bisphosphate 3'-phosphohydrolase | H2O + Adenosine 3-5-bisphosphate -> Phosphate + AMP | cytosol | 3.1.3.7 | - | -
rxn04675_c0: menaquinone biosynthesis protein-related | 2-Oxoglutarate + H+ + Isochorismate -> CO2 + Pyruvate + SHCHC | cytosol | 2.5.1.64, 4.1.1.71, 4.1.3.- | - | -
rxn11944_c0: Methyltransferase | S-Adenosyl-L-methionine + Tetrahydropteroyltri-L-glutamate -> S-Adenosyl-homocysteine + H+ + 5-Methyltetrahydropteroyltri-L-glutamate | cytosol | 2.1.1.- | SGGB_RS04205 and SGGB_RS06770 | -
rxn00125_c0: S-Adenosyl-L-methionine hydrolase | H+ + 5-Methylthioadenosine + L-Homoserine -> H2O + S-Adenosyl-L-methionine | cytosol | 3.3.1.2 | - | -
rxn13085_c0: Spermidine synthase | S-Adenosyl-L-methionine + Putrescine -> CO2 + 5-Methylthioadenosine + Spermidine | cytosol | - | - | -